MetaCyc:L-lysine biosynthesis VI in an organism or community that the file does not name
Subsystem of Model Exported from COBRA Toolbox (emilpaulitz/PCM), a genome-scale metabolic model of an organism or community that the file does not name. It holds 14 reactions and 9 genes.

reaction | equation | compartment | EC | gene rule | PMID
ATP:L-aspartate 4-phosphotransferase | Adenosine 5-triphosphate + Aspartate => Adenosine 5-diphosphate + Aspartyl-4-phosphate | chloroplast | 2.7.2.4 | ATJea_1G37890 | -
L-Aspartate-4-semialdehyde:NADP+ oxidoreductase (phosphorylating) (reversible) | NADPH + H+, proton + Aspartyl-4-phosphate => NADP+ + Orthophosphate + Aspartate 4-semialdehyde | chloroplast | 1.2.1.11 | - | -
Tetrahydrodipicolinate synthase | Pyruvate + Aspartate 4-semialdehyde => H2O, water + H+, proton + (2S,4S)-4-Hydroxy-2,3,4,5-tetrahydrodipicolinate | chloroplast | 4.3.3.7 | ATJea_2G44420 | -
DAP aminotransferase | H2O, water + Glutamate + H+, proton + 2,3,4,5-Tetrahydrodipicolinate => alpha-Ketoglutarate, 2-Oxoglutarate + Diaminopimelate | chloroplast | 2.6.1.83 | ATJea_4G40620 | -
LL-2,6-diaminoheptanedioate:2-oxoglutarate aminotransferase | alpha-Ketoglutarate, 2-Oxoglutarate + Diaminopimelate => H2O, water + Glutamate + H+, proton + 2,3,4,5-Tetrahydrodipicolinate | chloroplast | 2.6.1.83 | ATJea_4G40620 | -
LL-2,6-diaminoheptanedioate:2-oxoglutarate aminotransferase (reversible) | H2O, water + Glutamate + H+, proton + 2,3,4,5-Tetrahydrodipicolinate => alpha-Ketoglutarate, 2-Oxoglutarate + Diaminopimelate | chloroplast | 2.6.1.83 | ATJea_4G40620 | -
LL-2,6-Diaminoheptanedioate 2-epimerase | Diaminopimelate => meso-Diaminopimelate | chloroplast | 5.1.1.7 | ATJea_3G49080 | -
DAP decarboxylase | H+, proton + meso-Diaminopimelate => CO2, carbon dioxide + Lysine | chloroplast | 4.1.1.20 | ATJea_3G23490 | -
DAP decarboxylase | H+, proton + meso-Diaminopimelate => CO2, carbon dioxide + Lysine | chloroplast | 4.1.1.20 | ATJea_5G20180 | -
LL-2,6-Diaminoheptanedioate 2-epimerase (reversible) | meso-Diaminopimelate => Diaminopimelate | chloroplast | 5.1.1.7 | ATJea_3G49080 | -
L-Aspartate-4-semialdehyde:NADP+ oxidoreductase (phosphorylating) | NADP+ + Orthophosphate + Aspartate 4-semialdehyde => NADPH + H+, proton + Aspartyl-4-phosphate | chloroplast | 1.2.1.11 | - | -
ATP:L-aspartate 4-phosphotransferase | Adenosine 5-triphosphate + Aspartate => Adenosine 5-diphosphate + Aspartyl-4-phosphate | chloroplast | 2.7.2.4 | ATJea_3G11080 | -
ATP:L-aspartate 4-phosphotransferase | Adenosine 5-triphosphate + Aspartate => Adenosine 5-diphosphate + Aspartyl-4-phosphate | chloroplast | 2.7.2.4 | ATJea_4G26750 | -
ATP:L-aspartate 4-phosphotransferase | Adenosine 5-triphosphate + Aspartate => Adenosine 5-diphosphate + Aspartyl-4-phosphate | chloroplast | 2.7.2.4 | ATJea_5G21200 | -